One subsystem of AGORA2 Staphylococcus aureus M1076, a genome-scale metabolic model of Staphylococcus aureus M1076, version 2.01: 6 reactions and 7 genes.

1. N-acetylglutamate synthase, EC 2.3.1.1
   Acetyl-CoA + L-glutamate → N-acetyl-L-glutamate(2-) + CoA + H+  (cytosol)
   Genes: 1158464.3.2420_19_1.peg or 1158464.3.2420_19_1.peg

2. Acetylornithine deacetylase, reversible, EC 3.5.1.14, 3.5.1.16
   N(2)-acetyl-L-ornithine + H2O ⇌ Acetate + Ornithine  (cytosol)
   Genes: 1158464.3.2422.peg or 1158464.3.449_8.peg

3. ornithine carbamoyltransferase, EC 2.1.3.3
   Carbamoyl phosphate + Ornithine ⇌ L-citrulline + H+ + phosphate  (cytosol)
   Genes: 1158464.3.2166_21.peg or 1158464.3.657_21.peg

4. N-acetyl-g-glutamyl-phosphate reductase, EC 1.2.1.38
   2-acetamido-5-oxopentanoate + NADP+ + phosphate ⇌ N-acetyl-L-gamma-glutamyl phosphate(3-) + H+ + NADPH  (cytosol)
   Genes: 1158464.3.2419.peg

5. Arginase, EC 3.5.3.1
   L-arginine + H2O → Ornithine + Urea  (cytosol)
   Genes: U5I_RS12715

6. Spermidine Synthase, EC 2.5.1.16
   S-Adenosylmethioninamine + Putrescine → 5-Methylthioadenosine + H+ + Spermidine  (cytosol)

Genes: 1158464.3.2420_19_1.peg, 1158464.3.2422.peg, 1158464.3.449_8.peg, 1158464.3.2419.peg, U5I_RS12715, 1158464.3.2166_21.peg, 1158464.3.657_21.peg

Subsystem: Urea cycle